One subsystem of Path2Models BMID000000140445, a genome-scale metabolic model of Puniceispirillum marinum (strain IMCC1322): 4 reactions and 2 genes.
The model assigns no subsystems; reactions are grouped by the KEGG pathway of their KEGG reaction, so a group may be only a fragment of its pathway. Arrows are two-way because the pipeline did not curate directions.

- 2 5'-deoxyadenosine + 2 L-methionine zwitterion + a [lipoyl-carrier protein] N6-lipoyl-L-lysine <=> 2 S-adenosyl-L-methionine + Protein N6-(octanoyl)lysine + 2 a sulfur acceptor in the intracellular. protein N6-(octanoyl)lysine:sulfur sulfurtransferase (EC 2.8.1.8), encoded by SAR116_0209. KEGG R07767.
- apoprotein + octanoyl-[acyl-carrier protein] <=> Protein N6-(octanoyl)lysine + holo-[acyl-carrier protein] in the intracellular. octanoyl-[acp]:protein N6-octanoyltransferase (EC 2.3.1.181), encoded by SAR116_2422. KEGG R07766.
- holo-[acyl-carrier protein] + a [lipoyl-carrier protein] N6-lipoyl-L-lysine <=> Lipoyl-[acp] + apoprotein in the intracellular. lipoyl-[acp]:protein N6-lipoyltransferase (EC 2.3.1.181), encoded by SAR116_2422. KEGG R07769.
- 2 5'-deoxyadenosine + 2 L-methionine zwitterion + Lipoyl-[acp] <=> 2 S-adenosyl-L-methionine + 2 a sulfur acceptor + octanoyl-[acyl-carrier protein] in the intracellular. octanoyl-[acp]:sulfur sulfurtransferase (EC 2.8.1.8), encoded by SAR116_0209. KEGG R07768.

Subsystem: Lipoic acid metabolism